# Homologous recombination - Rhodococcus erythropolis BG43
KEGG pathway reb03440
Organism: Rhodococcus erythropolis BG43 (Prokaryotes > Bacteria > Actinomycetota > Rhodococcus)
Derived from the reference map by orthology, which does not show that the pathway is active here.
Only part of this genome's gene assignments is listed here.
Class: Genetic Information Processing > Replication and repair

[Genes]
* XU06_12340: polynucleotide phosphorylase [K00962; EC 2.7.7.8]
* XU06_13550: Holliday junction resolvase [K01159; EC 3.1.21.10]
* XU06_22835: hypothetical protein [K01159; EC 3.1.21.10]
* XU06_28375: helicase DnaB [K02314; EC 5.6.2.3]
* XU06_17250: DNA primase [K02316; EC 2.7.7.101]
* XU06_15580: DNA polymerase I [K02335; EC 2.7.7.7]
* XU06_16385: DNA polymerase III subunit alpha [K02337; EC 2.7.7.7]
* XU06_00010: DNA polymerase III subunit beta [K02338; EC 2.7.7.7]
* XU06_17600: hypothetical protein [K02340; EC 2.7.7.7]
* XU06_02680: DNA polymerase III subunit delta' [K02341; EC 2.7.7.7]
* XU06_16680: hypothetical protein [K02342; EC 2.7.7.7]
* XU06_18975: 3'-5' exonuclease [K02342; EC 2.7.7.7]
* XU06_24100: DNA polymerase III subunit epsilon [K02342; EC 2.7.7.7]
* XU06_02045: DNA polymerase III subunit gamma/tau [K02343; EC 2.7.7.7]
* XU06_13560: ATP-dependent DNA helicase RuvB [K03551; EC 5.6.2.4]
* XU06_04025: recombinase RecD [K03581; EC 3.1.11.5]
* XU06_04020: ATPase AAA [K03582; EC 3.1.11.5]
* XU06_04015: exodeoxyribonuclease V subunit gamma [K03583; EC 3.1.11.5]
* XU06_15270: DNA recombination protein RecN [K03631]
* XU06_17675: ATP-dependent DNA helicase RecQ [K03654; EC 5.6.2.4]
* XU06_11590: ATP-dependent DNA helicase RecG [K03655; EC 5.6.2.4]
* XU06_10840: ATP-dependent DNA helicase [K03657; EC 5.6.2.4]
* XU06_10865: ATP-dependent DNA helicase [K03657; EC 5.6.2.4]
* XU06_18945: hypothetical protein [K03657; EC 5.6.2.4]
* XU06_20980: ATP-dependent DNA helicase PcrA [K03657; EC 5.6.2.4]
* XU06_13995: primosome assembly protein PriA [K04066; EC 5.6.2.4]
